One subsystem of 24_shewanella_putrefaciens_gca_002157365 (hariszaf/metabolic_toy_model), a genome-scale metabolic model of an organism or community that the file does not name: 9 reactions and 8 genes.
The model file names no subsystems; reactions are grouped by the subsystem or pathway that their identifiers have in BiGG, VMH, KEGG or MetaCyc, so a group may be only a fragment of its pathway.

reaction | equation | compartment | EC | gene rule | PMID
D-ribulose 5-phosphate formate-lyase (L-3,4-dihydroxybutan-2-one 4-phosphate-forming) | D-Ribulose5-phosphate => Formate + H+ + 3-4-dihydroxy-2-butanone4-phosphate | cytosol | 4.1.99.12 | ENSB:1rzgc5gBD3iFyBy or ENSB:do8-uAV9HFdADuN | -
5-amino-6-(D-ribitylamino)uracil butanedionetransferase | 4--1-D-Ribitylamino-5-aminouracil + 3-4-dihydroxy-2-butanone4-phosphate => 2 H2O + Phosphate + H+ + 6-7-Dimethyl-8--1-D-ribityllumazine | cytosol | 2.5.1.78 | ENSB:6gPUTP1QE1NoL9u | -
6,7-Dimethyl-8-(1-D-ribityl)lumazine:6,7-dimethyl-8-(1-D-ribityl)lumazine 2,3-butanediyltransferase | H+ + 2 6-7-Dimethyl-8--1-D-ribityllumazine => Riboflavin + 4--1-D-Ribitylamino-5-aminouracil | cytosol | 2.5.1.9 | ENSB:9iywkO9IjZLEo5m or ENSB:NC8Yw6PtSKku3LJ | -
ATP:riboflavin 5'-phosphotransferase | ATP + Riboflavin => ADP + FMN + H+ | cytosol | 2.7.1.26 | ENSB:YFlsVAvjZl4B0fe | -
ATP:FMN adenylyltransferase | ATP + FMN => PPi + FAD | cytosol | 2.7.7.2 | ENSB:YFlsVAvjZl4B0fe | -
GTP 7,8-8,9-dihydrolase (diphosphate-forming) | 3 H2O + GTP => PPi + Formate + 3 H+ + 2,5-Diamino-6-(5'-phosphoribosylamino)-4-pyrimidineone | cytosol | 3.5.4.25 | ENSB:do8-uAV9HFdADuN or ENSB:-HFzQSJ5cHP7f_e | -
2,5-Diamino-6-hydroxy-4-(5-phosphoribosylamino)-pyrimidine 2-aminohydrolase | H2O + H+ + 2,5-Diamino-6-(5'-phosphoribosylamino)-4-pyrimidineone => NH3 + 5-Amino-6--5-phosphoribosylaminouracil | cytosol | 3.5.4.26 | ENSB:FNVLI8uDb1FGMXf | -
5-amino-6-(5-phosphoribitylamino)uracil:NADP+ 1'-oxidoreductase | NADP + 5-Amino-6--5-phosphoribitylaminouracil <=> NADPH + H+ + 5-Amino-6--5-phosphoribosylaminouracil | cytosol | 1.1.1.193 | ENSB:FNVLI8uDb1FGMXf | -
2,5-diamino-6-ribitylamino-4(3H)-pyrimidinone 5'-phosphate deaminase | H2O + H+ + 2,5-diamino-6-ribitylamino-4(3H)-pyrimidinone 5'-phosphate => NH3 + 5-Amino-6--5-phosphoribitylaminouracil | cytosol | 3.5.4.- | ENSB:FNVLI8uDb1FGMXf | -

Genes: ENSB:1rzgc5gBD3iFyBy, ENSB:do8-uAV9HFdADuN, ENSB:-HFzQSJ5cHP7f_e, ENSB:YFlsVAvjZl4B0fe, ENSB:6gPUTP1QE1NoL9u, ENSB:9iywkO9IjZLEo5m, ENSB:NC8Yw6PtSKku3LJ, ENSB:FNVLI8uDb1FGMXf

Subsystem: Riboflavin metabolism